cerevisiaeMod1accoa (notblank/Sacaromises-B-and-C): Valine, leucine, and isoleucine metabolism
Organism: Saccharomyces cerevisiae S288C
20 reactions and 12 genes.
The model file names no subsystems; reactions are grouped by the subsystem or pathway that their identifiers have in BiGG, VMH, KEGG or MetaCyc, so a group may be only a fragment of its pathway.

1. 2 aceto 2 hydroxybutanoate synthase  mitochondrial (ACHBSm), EC 2.2.1.6
   2-Oxobutanoate + H+ + Pyruvate -> (S)-2-Aceto-2-hydroxybutanoate + CO2  (mitochondria)
   Genes: ILV6 and ILV2

2. Ketol acid reductoisomerase  2 Aceto 2 hydroxybutanoate   mitochondrial (KARA2im), EC 1.1.1.86
   (S)-2-Aceto-2-hydroxybutanoate + H+ + NADPH -> (R)-2,3-Dihydroxy-3-methylpentanoate + NADP+  (mitochondria)
   Genes: ILV5

3. Dihydroxy acid dehydratase  2 3 dihydroxy 3 methylpentanoate   mitochondrial (DHAD2m), EC 4.2.1.9
   (R)-2,3-Dihydroxy-3-methylpentanoate -> (S)-3-Methyl-2-oxopentanoate + H2O  (mitochondria)
   Genes: ILV3

4. Isoleucine transaminase  mitochondrial (ILETAm), EC 2.6.1.42
   2-Oxoglutarate + L-Isoleucine <-> (S)-3-Methyl-2-oxopentanoate + L-Glutamate  (mitochondria)
   Genes: BAT1

5. Leucine transaminase  mitochondrial (LEUTAm), EC 2.6.1.42, 2.6.1.6, 2.6.1.67
   2-Oxoglutarate + L-Leucine <-> 4-Methyl-2-oxopentanoate + L-Glutamate  (mitochondria)
   Genes: BAT1

6. Acetolactate synthase  mitochondrial (ACLSm), EC 2.2.1.6
   H+ + 2 Pyruvate -> (S)-2-Acetolactate + CO2  (mitochondria)
   Genes: ILV6 and ILV2

7. Acetohydroxy acid isomeroreductase  mitochondrial (KARA1im), EC 1.1.1.383, 1.1.1.86
   (S)-2-Acetolactate + H+ + NADPH -> (R)-2,3-Dihydroxy-3-methylbutanoate + NADP+  (mitochondria)
   Genes: ILV5

8. Dihydroxy acid dehydratase  2 3 dihydroxy 3 methylbutanoate   mitochondrial (DHAD1m), EC 4.2.1.9
   (R)-2,3-Dihydroxy-3-methylbutanoate -> 3-Methyl-2-oxobutanoate + H2O  (mitochondria)
   Genes: ILV3

9. 2 isopropylmalate synthase  mitochondrial (IPPSm), EC 2.3.3.13
   3-Methyl-2-oxobutanoate + Acetyl-CoA + H2O -> 3-Carboxy-3-hydroxy-4-methylpentanoate + CoA + H+  (mitochondria)
   Genes: LEU4

10. Isoleucine transaminase (ILETA), EC 2.6.1.42
   2-Oxoglutarate + L-Isoleucine <-> (S)-3-Methyl-2-oxopentanoate + L-Glutamate  (cytosol)
   Genes: BAT2

11. Leucine transaminase (LEUTA), EC 2.6.1.42, 2.6.1.6, 2.6.1.67
   2-Oxoglutarate + L-Leucine <-> 4-Methyl-2-oxopentanoate + L-Glutamate  (cytosol)
   Genes: BAT2

12. Valine transaminase (VALTA), EC 2.6.1.42, 2.6.1.6
   2-Oxoglutarate + L-Valine <-> 3-Methyl-2-oxobutanoate + L-Glutamate  (cytosol)
   Genes: BAT2

13. 2-isopropylmalate synthase (IPPS), EC 2.3.3.13
   3-Methyl-2-oxobutanoate + Acetyl-CoA + H2O -> 3-Carboxy-3-hydroxy-4-methylpentanoate + CoA + H+  (cytosol)
   Genes: LEU9 or LEU4

14. 2-isopropylmalate hydratase (IPPMIb), EC 4.2.1.33
   2-Isopropylmaleate + H2O <-> 3-Carboxy-3-hydroxy-4-methylpentanoate  (cytosol)
   Genes: LEU1

15. 3-isopropylmalate dehydrogenase (IPMD), EC 1.1.1.85
   3-Carboxy-2-hydroxy-4-methylpentanoate + NAD+ -> 3-Carboxy-4-methyl-2-oxopentanoate + H+ + NADH  (cytosol)
   Genes: LEU2

16. 2-Oxo-4-methyl-3-carboxypentanoate decarboxylation (OMCDC), EC 1.1.1.85
   3-Carboxy-4-methyl-2-oxopentanoate + H+ -> 4-Methyl-2-oxopentanoate + CO2  (cytosol)
   Genes: BAT2

17. 3-isopropylmalate dehydratase (IPPMIa), EC 4.2.1.33
   3-Carboxy-2-hydroxy-4-methylpentanoate <-> 2-Isopropylmaleate + H2O  (cytosol)
   Genes: LEU1

18. 2 oxo 4 methyl 3 carboxypentanoate decarboxylation (OMCDCm), EC 1.1.1.85
   3-Carboxy-4-methyl-2-oxopentanoate + H+ -> 4-Methyl-2-oxopentanoate + CO2  (mitochondria)
   Genes: BAT1

19. L-threonine deaminase (THRD_L), EC 4.3.1.19
   L-Threonine -> 2-Oxobutanoate + Ammonium  (cytosol)
   Genes: CHA1 or SRY1

20. Valine transaminase  mitochondiral (VALTAim), EC 2.6.1.42, 2.6.1.6
   2-Oxoglutarate + L-Valine -> 3-Methyl-2-oxobutanoate + L-Glutamate  (mitochondria)
   Genes: BAT1

Genes: ILV6, ILV2, ILV3, BAT2, BAT1, LEU2, LEU1, LEU9, LEU4, ILV5, CHA1, SRY1